One subsystem of iAF692-acetate (desmondlun/MOST), a genome-scale metabolic model of an organism or community that the file does not name: 6 reactions.
The model file names no subsystems; reactions are grouped by the subsystem or pathway that their identifiers have in BiGG, VMH, KEGG or MetaCyc, so a group may be only a fragment of its pathway.

1. phosphosulfolactate synthase
   H+ + Phosphoenolpyruvate + Sulfite → L-sulfolactyl phosphate  (cytosol)

2. 2-phosphosulfolactate phosphatase
   H2O + L-sulfolactyl phosphate → Phosphate + L-sulfolactate  (cytosol)

3. sulfopyruvate decarboxylase, EC 4.1.1.79
   3-Sulfopyruvate + H+ → 2-sulfoacetaldehyde + CO2  (cytosol)

4. sulfomethyl thiazolidine synthase
   2-sulfoacetaldehyde + L-Cysteine → 2- sulfomethyl thiazolidine-4-carboxylic acid + H2O  (cytosol)

5. sulfoethylcysteine synthase
   2- sulfomethyl thiazolidine-4-carboxylic acid + H+ + NADH → NAD+ + sulfoethylcysteine  (cytosol)

6. coenzyme M synthase
   H2O + sulfoethylcysteine → coenzyme m + Ammonium + Pyruvate  (cytosol)

Subsystem: Coenzyme M Biosynthesis